A KEGG organism pathway
Organism: Rhizobium etli bv. phaseoli IE4803 (Prokaryotes > Bacteria > Alphaproteobacteria > Rhizobium)
The steps and any description are KEGG's general ones. This genome's genes are matched to them by orthology.

Reaction sequence 1
1) L-Aspartate => Iminoaspartate. L-Aspartate + Oxygen <=> Iminoaspartate + Hydrogen peroxide (R00481, EC 1.4.3.16). Catalysed by L-aspartate oxidase: nadB (IE4803_PA00399).
2) Iminoaspartate => Quinolinate. Quinolinate + 2 H2O + Orthophosphate <=> Iminoaspartate + Glycerone phosphate (R04292, EC 2.5.1.72). Catalysed by quinolinate synthase: nadA (IE4803_PA00400).
3) Quinolinate => Nicotinate D-ribonucleotide. Nicotinate D-ribonucleotide + Diphosphate + CO2 <=> Quinolinate + 5-Phospho-alpha-D-ribose 1-diphosphate (R03348, EC 2.4.2.19). Catalysed by nicotinate-nucleotide pyrophosphorylase (carboxylating): nadC (IE4803_PA00398).
4) Nicotinate D-ribonucleotide <=> Deamino-NAD+. ATP + Nicotinate D-ribonucleotide <=> Diphosphate + Deamino-NAD+ (R03005, EC 2.7.7.18). Catalysed by nicotinate-nucleotide adenylyltransferase: nadD (IE4803_CH04458).
5) Deamino-NAD+ => NAD+. ATP + Deamino-NAD+ + Ammonia <=> AMP + Diphosphate + NAD+ (R00189, EC 6.3.1.5). Catalysed by NAD+ synthase: nadE-1 (IE4803_CH01226), nadE-2 (IE4803_CH02409).

Further reactions
  Maleic acid <=> Fumarate (R01087, EC 5.2.1.1). Catalysed by maleate isomerase: eutA (IE4803_PC00202).
  Succinate semialdehyde => Succinate. Succinate semialdehyde + NAD+ + H2O <=> Succinate + NADH + H+ (R00713, EC 1.2.1.16). Catalysed by succinate-semialdehyde dehydrogenase / glutarate-semialdehyde dehydrogenase: gabD-1 (IE4803_CH00106), gabD-2 (IE4803_PB00190), IE4803_PC00355, IE4803_PC00555, IE4803_PC00596, IE4803_PD00035.
  Succinate semialdehyde => Succinate. Succinate semialdehyde + NADP+ + H2O <=> Succinate + NADPH + H+ (R00714, EC 1.2.1.16, 1.2.1.79). Catalysed by succinate-semialdehyde dehydrogenase / glutarate-semialdehyde dehydrogenase: gabD-1, gabD-2, IE4803_PC00355, IE4803_PC00555, IE4803_PC00596, IE4803_PD00035.
  Nicotinate D-ribonucleotide <=> Nicotinate. Nicotinate D-ribonucleotide + Diphosphate + ADP + Orthophosphate <=> Nicotinate + 5-Phospho-alpha-D-ribose 1-diphosphate + ATP + H2O + H+ (R01724, EC 6.3.4.21). Catalysed by nicotinate phosphoribosyltransferase: pncB (IE4803_CH00203).
  Nicotinate D-ribonucleotide => Nicotinate D-ribonucleoside. Nicotinate D-ribonucleotide + H2O <=> Nicotinate D-ribonucleoside + Orthophosphate (R03346, EC 3.1.3.5). Catalysed by 5'/3'-nucleotidase: surE (IE4803_CH01859); 5'-nucleotidase / UDP-sugar diphosphatase: IE4803_CH03931.
  Nicotinate D-ribonucleoside <=> Nicotinate. Nicotinate D-ribonucleoside + Orthophosphate <=> Nicotinate + alpha-D-Ribose 1-phosphate + H+ (R02295, EC 2.4.2.1). Catalysed by purine-nucleoside phosphorylase: deoD (IE4803_CH00216).
  Deamino-NAD+ => Nicotinate D-ribonucleotide. Deamino-NAD+ + H2O <=> AMP + Nicotinate D-ribonucleotide (R03004, EC 3.6.1.22, 3.6.1.9). Catalysed by NAD+ diphosphatase: IE4803_CH00145; nucleoside triphosphate diphosphatase: mazG (IE4803_CH02029).
  Nicotinamide => Nicotinate. Nicotinamide + H2O <=> Nicotinate + Ammonia (R01268, EC 3.5.1.19). Catalysed by nicotinamidase/pyrazinamidase: pncA (IE4803_CH03043).
  NAD+ => Nicotinamide D-ribonucleotide. NAD+ + H2O <=> AMP + Nicotinamide D-ribonucleotide (R00103, EC 3.6.1.22, 3.6.1.9). Catalysed by NAD+ diphosphatase: IE4803_CH00145; nucleoside triphosphate diphosphatase: mazG.
  Nicotinamide D-ribonucleotide <=> NAD+. ATP + Nicotinamide D-ribonucleotide <=> Diphosphate + NAD+ (R00137, EC 2.7.7.18). Catalysed by nicotinate-nucleotide adenylyltransferase: nadD.
  NAD+ => NADP+. ATP + NAD+ <=> ADP + NADP+ (R00104, EC 2.7.1.23). Catalysed by NAD+ kinase: ppnK (IE4803_CH01657).
  NAD+ <=> NADP+. NADPH + NAD+ <=> NADP+ + NADH (R00112, EC 1.6.1.1). Catalysed by NAD(P) transhydrogenase: sthA (IE4803_CH01880).
  NAD+ <=> NADP+. NADPH + NAD+ + H+ <=> NADP+ + NADH + H+ (R13176, EC 7.1.1.1). Catalysed by proton-translocating NAD(P)+ transhydrogenase subunit alpha: pntAB (IE4803_CH03992), pntAA (IE4803_CH03993); proton-translocating NAD(P)+ transhydrogenase subunit beta: pntB (IE4803_CH03991).
  Nicotinamide D-ribonucleotide => Nicotinate D-ribonucleotide. Nicotinamide D-ribonucleotide + H2O <=> Nicotinate D-ribonucleotide + Ammonia (R02322, EC 3.5.1.42). Catalysed by nicotinamide-nucleotide amidase: IE4803_CH02003.
  Nicotinamide D-ribonucleotide => Nicotinamide-beta-riboside. Nicotinamide D-ribonucleotide + H2O <=> Nicotinamide-beta-riboside + Orthophosphate (R02323, EC 3.1.3.5). Catalysed by 5'/3'-nucleotidase: surE; 5'-nucleotidase / UDP-sugar diphosphatase: IE4803_CH03931.
  Nicotinamide-beta-riboside <=> Nicotinamide. Nicotinamide-beta-riboside + Orthophosphate <=> Nicotinamide + alpha-D-Ribose 1-phosphate (R02294, EC 2.4.2.1). Catalysed by purine-nucleoside phosphorylase: deoD.

Name of this pathway: Nicotinate and nicotinamide metabolism - Rhizobium etli bv. phaseoli IE4803
KEGG pathway rep00760
Class: Metabolism > Metabolism of cofactors and vitamins

Modules complete in this genome
  NAD biosynthesis, aspartate => quinolinate => NAD (M00115)
